CH (cumbof/muODE): pyrimidine deoxyribonucleotides dephosphorylation
Organism: an organism or community that the file does not name
17 reactions and 2 genes.

- H2O + NAD -> 2 H+ + AMP + Nicotinamide ribonucleotide in the cytosol. NAD+ phosphohydrolase (EC 3.6.1.23, 3.6.1.9), encoded by CP036523_1_1715 or CP036523_1_1840.
- H2O + FAD -> 2 H+ + AMP + FMN in the cytosol. FAD nucleotidohydrolase (EC 3.6.1.23, 3.6.1.9), encoded by CP036523_1_1715 or CP036523_1_1840.
- H2O + UDP-glucose -> 2 H+ + UMP + Glucose-1-phosphate in the cytosol. UDP-glucose glucophosphohydrolase (EC 3.6.1.23, 3.6.1.9), encoded by CP036523_1_1715 or CP036523_1_1840.
- H2O + GTP -> PPi + 2 H+ + GMP in the cytosol. GTP diphosphohydrolase (diphosphate-forming) (EC 3.6.1.23, 3.6.1.9), encoded by CP036523_1_1715 or CP036523_1_1840.
- H2O + 3-phosphoadenylylsulfate -> 2 H+ + Adenosine 3-5-bisphosphate + Sulfate in the cytosol. 3'-phosphoadenylyl-sulfate sulfohydrolase (EC 3.6.1.23, 3.6.1.9), encoded by CP036523_1_1715 or CP036523_1_1840.
- H2O + UTP -> PPi + 2 H+ + UMP in the cytosol. Uridine triphosphate pyrophosphohydrolase (EC 3.6.1.23, 3.6.1.9), encoded by CP036523_1_1715 or CP036523_1_1840.
- H2O + ITP -> PPi + 2 H+ + IMP in the cytosol. Inosine 5'-triphosphate pyrophosphohydrolase (EC 3.6.1.23, 3.6.1.9), encoded by CP036523_1_1715 or CP036523_1_1840.
- H2O + dCDP -> Phosphate + 2 H+ + dCMP in the cytosol. dCDP nucleotidohydrolase (EC 3.6.1.9, 3.6.1.12, 3.6.1.65), encoded by CP036523_1_1840.
- H2O + dCTP -> PPi + 2 H+ + dCMP in the cytosol. dCTP nucleotidohydrolase (EC 3.6.1.9, 3.6.1.12, 3.6.1.65), encoded by CP036523_1_1840.
- H2O + dGTP -> PPi + 2 H+ + dGMP in the cytosol. 2'-Deoxyguanosine 5'-triphosphate diphosphohydrolase (EC 3.6.1.23, 3.6.1.9), encoded by CP036523_1_1715 or CP036523_1_1840.
- H2O + dUTP -> PPi + 2 H+ + dUMP in the cytosol. dUTP nucleotidohydrolase (EC 3.6.1.23, 3.6.1.9), encoded by CP036523_1_1715 or CP036523_1_1840.
- H2O + XTP -> PPi + 2 H+ + XMP in the cytosol. XTP pyrophosphohydrolase (EC 3.6.1.23, 3.6.1.9), encoded by CP036523_1_1715 or CP036523_1_1840.
- H2O + Deamido-NAD -> 2 H+ + AMP + Nicotinate ribonucleotide in the cytosol. Deamino-NAD+ nucleotidohydrolase (EC 3.6.1.23, 3.6.1.9), encoded by CP036523_1_1715 or CP036523_1_1840.
- H2O + Dephospho-CoA -> 2 H+ + AMP + Phosphopantetheine in the cytosol. Dephospho-CoA nucleotidohydrolase (EC 3.6.1.23, 3.6.1.9), encoded by CP036523_1_1715 or CP036523_1_1840.
- H2O + dITP -> PPi + 2 H+ + dIMP in the cytosol. 2'-Deoxyinosine-5'-triphosphate pyrophosphohydrolase (EC 3.6.1.23, 3.6.1.9), encoded by CP036523_1_1715 or CP036523_1_1840.
- H2O + Dinucleotide -> 2 Mononucleotide in the cytosol. Dinucleotide nucleotidohydrolase (EC 3.6.1.23, 3.6.1.9), encoded by CP036523_1_1715 or CP036523_1_1840.
- H2O + 6-Thioinosine-5'-triphosphate -> PPi + H+ + 6-Thioinosine 5'-monophosphate in the cytosol. inosine triphosphate pyrophosphatase (EC 3.6.1.23, 3.6.1.9), encoded by CP036523_1_1715 or CP036523_1_1840.